One subsystem of AGORA2 Clostridium bolteae 90A9, a genome-scale metabolic model of Clostridium bolteae 90A9, version 2.01: 3 reactions and 2 genes.

- L-allysine -> Water + proton + 1-piperideine-6-carboxylate in the cytosol. 2-Aminoadipate 6-semialdehyde (EC 1.2.1.31, 1.4.1.18), encoded by HMPREF1085_RS26605. MetaNetX MNXR95152.
- Acetyl-CoA + Pseudotropine <-> Acetylpseudotropine + Coenzyme A in the cytosol. acetyl-CoA:pseudotropine O-acetyltransferase, encoded by HMPREF1085_RS25715.
- Acyl coenzyme A + Pseudotropine <-> Coenzyme A + proton + O-Acylpseudotropine in the cytosol. acyl-CoA:pseudotropine O-acyltransferase, encoded by HMPREF1085_RS25715.

Subsystem: Tropane, piperidine and pyridine alkaloid biosynthesis